Caprolactam degradation - Shigella flexneri 2002017 (serotype Fxv)
KEGG pathway sfe00930
Organism: Shigella flexneri 2002017 (serotype Fxv) (Prokaryotes > Bacteria > Enterobacteria > Shigella)
The steps and any description are KEGG's general ones. This genome's genes are matched to them by orthology.
Class: Metabolism > Xenobiotics biodegradation and metabolism

[Reactions]
* 5-Carboxy-2-pentenoyl-CoA => (3S)-3-Hydroxyadipyl-CoA. 5-Carboxy-2-pentenoyl-CoA + H2O <=> (3S)-3-Hydroxyadipyl-CoA (R06942, EC 4.2.1.17). Catalysed by 3-hydroxyacyl-CoA dehydrogenase / enoyl-CoA hydratase / 3-hydroxybutyryl-CoA epimerase: fadJ (SFxv_2664); 3-hydroxyacyl-CoA dehydrogenase / enoyl-CoA hydratase / 3-hydroxybutyryl-CoA epimerase / enoyl-CoA isomerase: fadB (SFxv_4275).
* (3S)-3-Hydroxyadipyl-CoA => 3-Oxoadipyl-CoA. (3S)-3-Hydroxyadipyl-CoA + NAD+ <=> 3-Oxoadipyl-CoA + NADH + H+ (R06941, EC 1.1.1.35). Catalysed by 3-hydroxyacyl-CoA dehydrogenase / enoyl-CoA hydratase / 3-hydroxybutyryl-CoA epimerase: fadJ; 3-hydroxyacyl-CoA dehydrogenase / enoyl-CoA hydratase / 3-hydroxybutyryl-CoA epimerase / enoyl-CoA isomerase: fadB.
